One subsystem of AGORA 1.03 Lachnospira multipara ATCC 19207, a genome-scale metabolic model of Lachnospira multipara ATCC 19207: 125 reactions and 10 genes.

- (R)-3-hydroxy-cis-dodec-5-enoyl-[acyl-carrier protein] -> H2O + trans-3-cis-5-dodecenoyl-[acyl-carrier protein] in the cytosol. 3-hydroxyacyl-[acyl-carrier-protein] dehydratase (n-C12:1) (EC 4.2.1.61), no gene assigned.
- H+ + NADH + trans-3-cis-5-dodecenoyl-[acyl-carrier protein] -> cis-dodec-5-enoyl-[acyl-carrier protein] (n-C12:1) + NAD+ in the cytosol. enoyl-[acyl-carrier-protein] reductase (NADH) (n-C12:1) (EC 1.3.1.9), no gene assigned.
- cis-dodec-5-enoyl-[acyl-carrier protein] (n-C12:1) + H+ + Malonyl-[acyl-carrier protein] -> 3-oxo-cis-myristol-7-eoyl-[acyl-carrier protein] + acyl carrier protein + CO2 in the cytosol. 3-oxoacyl-[acyl-carrier-protein] synthase (n-C14:1) (EC 2.3.1.41), no gene assigned.
- acyl carrier protein + ATP + octadecanoate (n-C18:0) -> AMP + Octadecanoyl-ACP (n-C18:0ACP) + Diphosphate in the cytosol. acyl-[acyl-carrier-protein] synthetase  (n-C18:0) (EC 6.2.1.20), no gene assigned.
- acyl carrier protein + ATP + laurate -> AMP + Dodecanoyl-ACP (n-C12:0ACP) + Diphosphate in the cytosol. acyl-[acyl-carrier-protein] synthetase  (n-C12:0) (EC 6.2.1.), no gene assigned.
- Dodecanoyl-ACP (n-C12:0ACP) + H+ + Malonyl-[acyl-carrier protein] -> 3-Oxotetradecanoyl-[acyl-carrier protein] + acyl carrier protein + CO2 in the cytosol. 3-oxoacyl-[acyl-carrier-protein] synthase (n-C14:0) (EC 2.3.1.86), encoded by g.209041.CDS.1704 and g.209041.CDS.1083.
- 3-Oxotetradecanoyl-[acyl-carrier protein] + H+ + NADPH <-> (R)-3-Hydroxytetradecanoyl-[acyl-carrier protein] + NADP+ in the cytosol. 3-oxoacyl-[acyl-carrier-protein] reductase (n-C14:0) (EC 1.1.1.100, 2.3.1.-, 2.3.1.85), encoded by g.209041.CDS.238 or g.209041.CDS.1980 or g.209041.CDS.553 or g.209041.CDS.1229.
- (R)-3-Hydroxytetradecanoyl-[acyl-carrier protein] -> H2O + trans-Tetradec-2-enoyl-[acyl-carrier protein] in the cytosol. 3-hydroxyacyl-[acyl-carrier-protein] dehydratase (n-C14:0) (EC 2.3.1.-, 2.3.1.85, 2.3.1.86), encoded by g.209041.CDS.1764.
- H+ + NADH + trans-Tetradec-2-enoyl-[acyl-carrier protein] -> Myristoyl-ACP (n-C14:0ACP) + NAD+ in the cytosol. enoyl-[acyl-carrier-protein] reductase (NADH) (n-C14:0) (EC 2.3.1.-), no gene assigned.
- H+ + Malonyl-[acyl-carrier protein] + Myristoyl-ACP (n-C14:0ACP) -> 3-Oxohexadecanoyl-[acyl-carrier protein] + acyl carrier protein + CO2 in the cytosol. 3-oxoacyl-[acyl-carrier-protein] synthase (n-C16:0) (EC 2.3.1.86), encoded by g.209041.CDS.1704 and g.209041.CDS.1083.
- 3-Oxohexadecanoyl-[acyl-carrier protein] + H+ + NADPH <-> R-3-hydroxypalmitoyl-[acyl-carrier protein] + NADP+ in the cytosol. 3-oxoacyl-[acyl-carrier-protein] reductase (n-C16:0) (EC 1.1.1.100, 2.3.1.-, 2.3.1.85), encoded by g.209041.CDS.1229 or g.209041.CDS.553 or g.209041.CDS.238 or g.209041.CDS.1980.
- R-3-hydroxypalmitoyl-[acyl-carrier protein] -> H2O + trans-Hexadec-2-enoyl-[acyl-carrier protein] in the cytosol. 3-hydroxyacyl-[acyl-carrier-protein] dehydratase (n-C16:0) (EC 2.3.1.-, 2.3.1.85, 2.3.1.86), encoded by g.209041.CDS.1764.
- H+ + NADH + trans-Hexadec-2-enoyl-[acyl-carrier protein] -> NAD+ + Palmitoyl-ACP (n-C16:0ACP) in the cytosol. enoyl-[acyl-carrier-protein] reductase (NADH) (n-C16:0) (EC 1.3.1.9), no gene assigned.
- H+ + Malonyl-[acyl-carrier protein] + Palmitoyl-ACP (n-C16:0ACP) -> 3-Oxooctadecanoyl-[acyl-carrier protein] + acyl carrier protein + CO2 in the cytosol. 3-oxoacyl-[acyl-carrier-protein] synthase (n-C18:0) (EC 2.3.1.41), encoded by g.209041.CDS.1083 and g.209041.CDS.1704.
- 3-Oxooctadecanoyl-[acyl-carrier protein] + H+ + NADPH <-> (R)-3-Hydroxyoctadecanoyl-[acyl-carrier protein] + NADP+ in the cytosol. 3-oxoacyl-[acyl-carrier-protein] reductase (n-C18:0) (EC 1.1.1.100), encoded by g.209041.CDS.1980 or g.209041.CDS.238 or g.209041.CDS.553 or g.209041.CDS.1229.
- (R)-3-Hydroxyoctadecanoyl-[acyl-carrier protein] -> H2O + trans-octadec-2-enoyl-[acyl-carrier protein] in the cytosol. 3-hydroxyacyl-[acyl-carrier-protein] dehydratase (n-C18:0) (EC 2.3.1.-, 4.2.1.-, 4.2.1.61), encoded by g.209041.CDS.1764.
- H+ + NADH + trans-octadec-2-enoyl-[acyl-carrier protein] -> NAD+ + Octadecanoyl-ACP (n-C18:0ACP) in the cytosol. enoyl-[acyl-carrier-protein] reductase (NADH) (n-C18:0) (EC 1.3.1.9), no gene assigned.
- 2 H+ + Malonyl-[acyl-carrier protein] + Myristoyl-ACP (n-C14:0ACP) + NADPH -> R-3-hydroxypalmitoyl-[acyl-carrier protein] + acyl carrier protein + CO2 + NADP+ in the cytosol. 3-hydroxy-palmetoyl-ACP synthesis, no gene assigned.
- Dodecanoyl-ACP (n-C12:0ACP) + 2 H+ + Malonyl-[acyl-carrier protein] + NADPH -> (R)-3-Hydroxytetradecanoyl-[acyl-carrier protein] + acyl carrier protein + CO2 + NADP+ in the cytosol. 3-hydroxy-myristoyl-ACP synthesis, no gene assigned.
- (R)-3-hydroxy-cis-myristol-7-eoyl-[acyl-carrier protein] -> H2O + trans-3-cis-7-myristoleoyl-[acyl-carrier protein] in the cytosol. 3-hydroxyacyl-[acyl-carrier-protein] dehydratase (n-C14:1) (EC 4.2.1.61), no gene assigned.
- H+ + NADH + trans-3-cis-7-myristoleoyl-[acyl-carrier protein] -> NAD+ + cis-tetradec-7-enoyl-[acyl-carrier protein] (n-C14:1) in the cytosol. enoyl-[acyl-carrier-protein] reductase (NADH) (n-C14:1) (EC 1.3.1.9), no gene assigned.
- H+ + Malonyl-[acyl-carrier protein] + cis-tetradec-7-enoyl-[acyl-carrier protein] (n-C14:1) -> 3-oxo-cis-palm-9-eoyl-[acyl-carrier protein] + acyl carrier protein + CO2 in the cytosol. 3-oxoacyl-[acyl-carrier-protein] synthase (n-C16:1) (EC 2.3.1.41), no gene assigned.
- (R)-3-hydroxy-cis-palm-9-eoyl-[acyl-carrier protein] -> H2O + trans-3-cis-9-palmitoleoyl-[acyl-carrier protein] in the cytosol. 3-hydroxyacyl-[acyl-carrier-protein] dehydratase (n-C16:1) (EC 4.2.1.61), no gene assigned.
- H+ + NADH + trans-3-cis-9-palmitoleoyl-[acyl-carrier protein] -> cis-hexadec-9-enoyl-[acyl-carrier protein] (n-C16:1) + NAD+ in the cytosol. enoyl-[acyl-carrier-protein] reductase (NADH) (n-C16:1) (EC 1.3.1.9), no gene assigned.
- H+ + cis-hexadec-9-enoyl-[acyl-carrier protein] (n-C16:1) + Malonyl-[acyl-carrier protein] -> 3-oxo-cis-vacc-11-enoyl-[acyl-carrier protein] + acyl carrier protein + CO2 in the cytosol. 3-oxoacyl-[acyl-carrier-protein] synthase (n-C18:1) (EC 2.3.1.179), no gene assigned.
- (R)-3-hydroxy-cis-vacc-11-enoyl-[acyl-carrier protein] -> H2O + trans-3-cis-11-vacceoyl-[acyl-carrier protein] in the cytosol. 3-hydroxyacyl-[acyl-carrier-protein] dehydratase (n-C18:1) (EC 4.2.1.61), no gene assigned.
- H+ + NADH + trans-3-cis-11-vacceoyl-[acyl-carrier protein] -> NAD+ + cis-octadec-11-enoyl-[acyl-carrier protein] (n-C18:1) in the cytosol. enoyl-[acyl-carrier-protein] reductase (NADH) (n-C18:1) (EC 1.3.1.9), no gene assigned.
- 10-methyl-undecanoyl-ACP + H+ + Malonyl-[acyl-carrier protein] -> 12-methyl-3-oxo-tridecanoyl-ACP + acyl carrier protein + CO2 in the cytosol. 10-methyl-undecanoyl-ACPmalonyl-[acyl-carrier-protein] C-acyltransferase (decarboxylating), encoded by g.209041.CDS.1083 and g.209041.CDS.1704.
- 12-methyl-3-oxo-tridecanoyl-ACP + H+ + NADPH <-> 12-methyl-3-hydroxy-tridecanoyl-ACP + NADP+ in the cytosol. 12-methyl-3-oxo-tridecanoyl-ACPNADP+ oxidoreductase, encoded by g.209041.CDS.553 or g.209041.CDS.1229 or g.209041.CDS.238 or g.209041.CDS.1980.
- 12-methyl-3-hydroxy-tridecanoyl-ACP -> 12-methyl-trans-tridec-2-enoyl-ACP + H2O in the cytosol. 12-methyl-3-hydroxy-tridecanoyl-ACP hydro-lyase, encoded by g.209041.CDS.1764.
- cis-dec-3-enoyl-[acyl-carrier protein] (n-C10:1) + H+ + Malonyl-[acyl-carrier protein] -> 3-oxo-cis-dodec-5-enoyl-[acyl-carrier protein] + acyl carrier protein + CO2 in the cytosol. 3-oxoacyl-[acyl-carrier-protein] synthase (n-C12:1) (EC 2.3.1.41), no gene assigned.
- 12-methyl-tridecanoyl-ACP + H+ + Malonyl-[acyl-carrier protein] -> 14-methyl-3-oxo-pentadecanoyl-ACP + acyl carrier protein + CO2 in the cytosol. 12-methyl-tridecanoyl-ACPmalonyl-[acyl-carrier-protein] C-acyltransferase (decarboxylating), encoded by g.209041.CDS.1083 and g.209041.CDS.1704.
- 14-methyl-3-oxo-pentadecanoyl-ACP + H+ + NADPH <-> 14-methyl-3-hydroxy-pentadecanoyl-ACP + NADP+ in the cytosol. 14-methyl-3-oxo-pentadecanoyl-ACPNADP+ oxidoreductase, encoded by g.209041.CDS.238 or g.209041.CDS.1980 or g.209041.CDS.1229 or g.209041.CDS.553.
- 14-methyl-3-hydroxy-pentadecanoyl-ACP -> 14-methyl-trans-pentadec-2-enoyl-ACP + H2O in the cytosol. 14-methyl-3-hydroxy-pentadecanoyl-ACP hydro-lyase, encoded by g.209041.CDS.1764.
- 2-methylpropionyl-ACP,isobutyryl-ACP + H+ + Malonyl-[acyl-carrier protein] -> 4-methyl-3-oxo-pentanoyl-ACP + acyl carrier protein + CO2 in the cytosol. 2-methylpropionyl-ACPmalonyl-[acyl-carrier-protein] C-acyltransferase (decarboxylating), encoded by g.209041.CDS.1083 and g.209041.CDS.1704.
- 4-methyl-3-oxo-pentanoyl-ACP + H+ + NADPH <-> 4-methyl-3-hydroxy-pentanoyl-ACP + NADP+ in the cytosol. 4-methyl-3-oxo-pentanoyl-ACPNADP+ oxidoreductase, encoded by g.209041.CDS.1229 or g.209041.CDS.553 or g.209041.CDS.1980 or g.209041.CDS.238.
- 4-methyl-3-hydroxy-pentanoyl-ACP -> 4-methyl-trans-pent-2-enoyl-ACP + H2O in the cytosol. 4-methyl-3-hydroxy-pentanoyl-ACP hydro-lyase, encoded by g.209041.CDS.1764.
- 3-methylbutanoyl-ACP,isovaleryl-ACP + H+ + Malonyl-[acyl-carrier protein] -> 5-methyl-3-oxo-hexanoyl-ACP + acyl carrier protein + CO2 in the cytosol. 3-methylbutanoyl-ACPmalonyl-[acyl-carrier-protein] C-acyltransferase (decarboxylating), encoded by g.209041.CDS.1083 and g.209041.CDS.1704.
- 5-methyl-3-oxo-hexanoyl-ACP + H+ + NADPH <-> 5-methyl-3-hydroxy-hexanoyl-ACP + NADP+ in the cytosol. 5-methyl-3-oxo-hexanoyl-ACPNADP+ oxidoreductase, encoded by g.209041.CDS.1229 or g.209041.CDS.553 or g.209041.CDS.238 or g.209041.CDS.1980.
- 5-methyl-3-hydroxy-hexanoyl-ACP -> 5-methyl-trans-hex-2-enoyl-ACP + H2O in the cytosol. 5-methyl-3-hydroxy-hexanoyl-ACP hydro-lyase, encoded by g.209041.CDS.1764.
- 5-methyl-trans-hex-2-enoyl-ACP + H+ + NADH -> 5-methyl-hexanoyl-ACP + NAD+ in the cytosol. 5-methyl-trans-hex-2-enoyl-ACPNAD+ oxidoreductase (A-specific), encoded by unknown gene.
- 5-methyl-hexanoyl-ACP + H+ + Malonyl-[acyl-carrier protein] -> 7-methyl-3-oxo-octanoyl-ACP + acyl carrier protein + CO2 in the cytosol. 5-methyl-hexanoyl-ACPmalonyl-[acyl-carrier-protein] C-acyltransferase (decarboxylating), encoded by g.209041.CDS.1704 and g.209041.CDS.1083.
- 7-methyl-3-oxo-octanoyl-ACP + H+ + NADPH <-> 7-methyl-3-hydroxy-octanoyl-ACP + NADP+ in the cytosol. 7-methyl-3-oxo-octanoyl-ACPNADP+ oxidoreductase, encoded by g.209041.CDS.553 or g.209041.CDS.1229 or g.209041.CDS.238 or g.209041.CDS.1980.
- 7-methyl-3-hydroxy-octanoyl-ACP -> 7-methyl-trans-oct-2-enoyl-ACP + H2O in the cytosol. 7-methyl-3-hydroxy-octanoyl-ACP hydro-lyase, encoded by g.209041.CDS.1764.
- 7-methyl-trans-oct-2-enoyl-ACP + H+ + NADH -> 7-methyl-octanoyl-ACP + NAD+ in the cytosol. 7-methyl-trans-oct-2-enoyl-ACPNAD+ oxidoreductase (A-specific), encoded by unknown gene.
- 7-methyl-octanoyl-ACP + H+ + Malonyl-[acyl-carrier protein] -> 9-methyl-3-oxo-decanoyl-ACP + acyl carrier protein + CO2 in the cytosol. 7-methyl-octanoyl-ACPmalonyl-[acyl-carrier-protein] C-acyltransferase (decarboxylating), encoded by g.209041.CDS.1083 and g.209041.CDS.1704.
- 9-methyl-3-oxo-decanoyl-ACP + H+ + NADPH <-> 9-methyl-3-hydroxy-decanoyl-ACP + NADP+ in the cytosol. 9-methyl-3-oxo-decanoyl-ACPNADP+ oxidoreductase, encoded by g.209041.CDS.1980 or g.209041.CDS.238 or g.209041.CDS.1229 or g.209041.CDS.553.
- 9-methyl-3-hydroxy-decanoyl-ACP -> 9-methyl-trans-dec-2-enoyl-ACP + H2O in the cytosol. 9-methyl-3-hydroxy-decanoyl-ACP hydro-lyase, encoded by g.209041.CDS.1764.
- 9-methyl-trans-dec-2-enoyl-ACP + H+ + NADH -> 9-methyl-decanoyl-ACP + NAD+ in the cytosol. 9-methyl-trans-dec-2-enoyl-ACPNAD+ oxidoreductase (A-specific), encoded by unknown gene.
- 9-methyl-decanoyl-ACP + H+ + Malonyl-[acyl-carrier protein] -> 11-methyl-3-oxo-dodecanoyl-ACP + acyl carrier protein + CO2 in the cytosol. 9-methyl-decanoyl-ACPmalonyl-[acyl-carrier-protein] C-acyltransferase (decarboxylating), encoded by g.209041.CDS.1083 and g.209041.CDS.1704.
- 11-methyl-3-oxo-dodecanoyl-ACP + H+ + NADPH <-> 11-methyl-3-hydroxy-dodecanoyl-ACP + NADP+ in the cytosol. 11-methyl-3-oxo-dodecanoyl-ACPNADP+ oxidoreductase, encoded by g.209041.CDS.1229 or g.209041.CDS.553 or g.209041.CDS.238 or g.209041.CDS.1980.
- 11-methyl-3-hydroxy-dodecanoyl-ACP -> 11-methyl-trans-dodec-2-enoyl-ACP + H2O in the cytosol. 11-methyl-3-hydroxy-dodecanoyl-ACP hydro-lyase, encoded by g.209041.CDS.1764.
- 11-methyl-trans-dodec-2-enoyl-ACP + H+ + NADH -> 11-methyl-dodecanoyl-ACP + NAD+ in the cytosol. 11-methyl-trans-dodec-2-enoyl-ACPNAD+ oxidoreductase (A-specific), encoded by unknown gene.
- 11-methyl-dodecanoyl-ACP + H+ + Malonyl-[acyl-carrier protein] -> 13-methyl-3-oxo-tetra-decanoyl-ACP + acyl carrier protein + CO2 in the cytosol. 11-methyl-dodecanoyl-ACPmalonyl-[acyl-carrier-protein] C-acyltransferase (decarboxylating), encoded by g.209041.CDS.1704 and g.209041.CDS.1083.
- 13-methyl-3-oxo-tetra-decanoyl-ACP + H+ + NADPH <-> 13-methyl-3-hydroxy-tetra-decanoyl-ACP + NADP+ in the cytosol. 13-methyl-3-oxo-tetra-decanoyl-ACPNADP+ oxidoreductase, encoded by g.209041.CDS.238 or g.209041.CDS.1980 or g.209041.CDS.553 or g.209041.CDS.1229.
- 13-methyl-3-hydroxy-tetra-decanoyl-ACP -> 13-methyl-trans-tetra-dec-2-enoyl-ACP + H2O in the cytosol. 13-methyl-3-hydroxy-tetra-decanoyl-ACP hydro-lyase, encoded by g.209041.CDS.1764.
- 13-methyl-trans-tetra-dec-2-enoyl-ACP + H+ + NADH -> 13-methyl-tetra-decanoyl-ACP + NAD+ in the cytosol. 13-methyl-trans-tetra-dec-2-enoyl-ACPNAD+ oxidoreductase (A-specific), encoded by unknown gene.
- 13-methyl-tetra-decanoyl-ACP + H+ + Malonyl-[acyl-carrier protein] -> 15-methyl-3-oxo-hexa-decanoyl-ACP + acyl carrier protein + CO2 in the cytosol. 13-methyl-tetra-decanoyl-ACPmalonyl-[acyl-carrier-protein] C-acyltransferase (decarboxylating), encoded by g.209041.CDS.1083 and g.209041.CDS.1704.
- 15-methyl-3-oxo-hexa-decanoyl-ACP + H+ + NADPH <-> 15-methyl-3-hydroxy-hexa-decanoyl-ACP + NADP+ in the cytosol. 15-methyl-3-oxo-hexa-decanoyl-ACPNADP+ oxidoreductase, encoded by g.209041.CDS.1980 or g.209041.CDS.238 or g.209041.CDS.1229 or g.209041.CDS.553.
- 15-methyl-3-hydroxy-hexa-decanoyl-ACP -> 15-methyl-trans-hexa-dec-2-enoyl-ACP + H2O in the cytosol. 15-methyl-3-hydroxy-hexa-decanoyl-ACP hydro-lyase, encoded by g.209041.CDS.1764.
- 15-methyl-trans-hexa-dec-2-enoyl-ACP + H+ + NADH -> 15-methyl-hexa-decanoyl-ACP + NAD+ in the cytosol. 15-methyl-trans-hexa-dec-2-enoyl-ACPNAD+ oxidoreductase (A-specific), encoded by unknown gene.
- 2-methylbutanoyl-ACP,2-methylbutyryl-ACP + H+ + Malonyl-[acyl-carrier protein] -> 4-methyl-3-oxo-hexanoyl-ACP + acyl carrier protein + CO2 in the cytosol. 4-methyl-3-oxo-hexanoyl-ACPmalonyl-[acyl-carrier-protein] C-acyltransferase (decarboxylating), encoded by g.209041.CDS.1083 and g.209041.CDS.1704.
- 4-methyl-3-oxo-hexanoyl-ACP + H+ + NADPH <-> 4-methyl-3-hydroxy-hexanoyl-ACP + NADP+ in the cytosol. 4-methyl-3-oxo-hexanoyl-ACPNADP+ oxidoreductase, encoded by g.209041.CDS.238 or g.209041.CDS.1980 or g.209041.CDS.553 or g.209041.CDS.1229.
- 4-methyl-3-hydroxy-hexanoyl-ACP -> 4-methyl-trans-hex-2-enoyl-ACP + H2O in the cytosol. 4-methyl-3-hydroxy-hexanoyl-ACP hydro-lyase, encoded by g.209041.CDS.1764.
- 4-methyl-trans-hex-2-enoyl-ACP + H+ + NADH -> 4-methyl-hexanoyl-ACP + NAD+ in the cytosol. 4-methyl-trans-hex-2-enoyl-ACPNAD+ oxidoreductase (A-specific), encoded by unknown gene.
- 4-methyl-hexanoyl-ACP + H+ + Malonyl-[acyl-carrier protein] -> 6-methyl-3-oxo-octanoyl-ACP + acyl carrier protein + CO2 in the cytosol. 4-methyl-hexanoyl-ACPmalonyl-[acyl-carrier-protein] C-acyltransferase (decarboxylating), encoded by g.209041.CDS.1083 and g.209041.CDS.1704.
- 6-methyl-3-oxo-octanoyl-ACP + H+ + NADPH <-> 6-methyl-3-hydroxy-octanoyl-ACP + NADP+ in the cytosol. 6-methyl-3-oxo-octanoyl-ACPNADP+ oxidoreductase, encoded by g.209041.CDS.1229 or g.209041.CDS.553 or g.209041.CDS.238 or g.209041.CDS.1980.
- 6-methyl-3-hydroxy-octanoyl-ACP -> 6-methyl-trans-oct-2-enoyl-ACP + H2O in the cytosol. 6-methyl-3-hydroxy-octanoyl-ACP hydro-lyase, encoded by g.209041.CDS.1764.
- 6-methyl-trans-oct-2-enoyl-ACP + H+ + NADH -> 6-methyl-octanoyl-ACP + NAD+ in the cytosol. 6-methyl-trans-oct-2-enoyl-ACPNAD+ oxidoreductase (A-specific), encoded by unknown gene.
- 6-methyl-octanoyl-ACP + H+ + Malonyl-[acyl-carrier protein] -> 8-methyl-3-oxo-decanoyl-ACP + acyl carrier protein + CO2 in the cytosol. 6-methyl-octanoyl-ACPmalonyl-[acyl-carrier-protein] C-acyltransferase (decarboxylating), encoded by g.209041.CDS.1704 and g.209041.CDS.1083.
- 8-methyl-3-oxo-decanoyl-ACP + H+ + NADPH <-> 8-methyl-3-hydroxy-decanoyl-ACP + NADP+ in the cytosol. 8-methyl-3-oxo-decanoyl-ACPNADP+ oxidoreductase, encoded by g.209041.CDS.1980 or g.209041.CDS.238 or g.209041.CDS.553 or g.209041.CDS.1229.
- 8-methyl-3-hydroxy-decanoyl-ACP -> 8-methyl-trans-dec-2-enoyl-ACP + H2O in the cytosol. 8-methyl-3-hydroxy-decanoyl-ACP hydro-lyase, encoded by g.209041.CDS.1764.
- 8-methyl-trans-dec-2-enoyl-ACP + H+ + NADH -> 8-methyl-decanoyl-ACP + NAD+ in the cytosol. 8-methyl-trans-dec-2-enoyl-ACPNAD+ oxidoreductase (A-specific), encoded by unknown gene.
- 8-methyl-decanoyl-ACP + H+ + Malonyl-[acyl-carrier protein] -> 10-methyl-3-oxo-dodecanoyl-ACP + acyl carrier protein + CO2 in the cytosol. 8-methyl-decanoyl-ACPmalonyl-[acyl-carrier-protein] C-acyltransferase (decarboxylating), encoded by g.209041.CDS.1704 and g.209041.CDS.1083.
- 10-methyl-3-oxo-dodecanoyl-ACP + H+ + NADPH <-> 10-methyl-3-hydroxy-dodecanoyl-ACP + NADP+ in the cytosol. 10-methyl-3-oxo-dodecanoyl-ACPNADP+ oxidoreductase, encoded by g.209041.CDS.553 or g.209041.CDS.1229 or g.209041.CDS.238 or g.209041.CDS.1980.
- 10-methyl-3-hydroxy-dodecanoyl-ACP -> 10-methyl-trans-dodec-2-enoyl-ACP + H2O in the cytosol. 10-methyl-3-hydroxy-dodecanoyl-ACP hydro-lyase, encoded by g.209041.CDS.1764.
- 10-methyl-trans-dodec-2-enoyl-ACP + H+ + NADH -> 10-methyl-dodecanoyl-ACP + NAD+ in the cytosol. 10-methyl-trans-dodec-2-enoyl-ACPNAD+ oxidoreductase (A-specific), encoded by unknown gene.
- 10-methyl-dodecanoyl-ACP + H+ + Malonyl-[acyl-carrier protein] -> 12-methyl-3-oxo-tetra-decanoyl-ACP + acyl carrier protein + CO2 in the cytosol. 10-methyl-dodecanoyl-ACPmalonyl-[acyl-carrier-protein] C-acyltransferase (decarboxylating), encoded by g.209041.CDS.1704 and g.209041.CDS.1083.
- 12-methyl-3-oxo-tetra-decanoyl-ACP + H+ + NADPH <-> 12-methyl-3-hydroxy-tetra-decanoyl-ACP + NADP+ in the cytosol. 12-methyl-3-oxo-tetra-decanoyl-ACPNADP+ oxidoreductase, encoded by g.209041.CDS.1980 or g.209041.CDS.238 or g.209041.CDS.553 or g.209041.CDS.1229.
- 12-methyl-3-hydroxy-tetra-decanoyl-ACP -> 12-methyl-trans-tetra-dec-2-enoyl-ACP + H2O in the cytosol. 12-methyl-3-hydroxy-tetra-decanoyl-ACP hydro-lyase, encoded by g.209041.CDS.1764.
- 12-methyl-trans-tetra-dec-2-enoyl-ACP + H+ + NADH -> 12-methyl-tetra-decanoyl-ACP + NAD+ in the cytosol. 12-methyl-trans-tetra-dec-2-enoyl-ACPNAD+ oxidoreductase (A-specific), encoded by unknown gene.
- 12-methyl-tetra-decanoyl-ACP + H+ + Malonyl-[acyl-carrier protein] -> 14-methyl-3-oxo-hexa-decanoyl-ACP + acyl carrier protein + CO2 in the cytosol. 12-methyl-tetra-decanoyl-ACPmalonyl-[acyl-carrier-protein] C-acyltransferase (decarboxylating), encoded by g.209041.CDS.1083 and g.209041.CDS.1704.
- 14-methyl-3-oxo-hexa-decanoyl-ACP + H+ + NADPH <-> 14-methyl-3-hydroxy-hexa-decanoyl-ACP + NADP+ in the cytosol. 14-methyl-3-oxo-hexa-decanoyl-ACPNADP+ oxidoreductase, encoded by g.209041.CDS.238 or g.209041.CDS.1980 or g.209041.CDS.553 or g.209041.CDS.1229.
- 14-methyl-3-hydroxy-hexa-decanoyl-ACP -> 14-methyl-trans-hexa-dec-2-enoyl-ACP + H2O in the cytosol. 14-methyl-3-hydroxy-hexa-decanoyl-ACP hydro-lyase, encoded by g.209041.CDS.1764.
- 14-methyl-trans-hexa-dec-2-enoyl-ACP + H+ + NADH -> 14-methyl-hexa-decanoyl-ACP + NAD+ in the cytosol. 14-methyl-trans-hexa-dec-2-enoyl-ACPNAD+ oxidoreductase (A-specific), encoded by unknown gene.
- 4-methyl-pentanoyl-ACP + H+ + Malonyl-[acyl-carrier protein] -> 6-methyl-3-oxo-heptanoyl-ACP + acyl carrier protein + CO2 in the cytosol. 4-methyl-pentanoyl-ACPmalonyl-[acyl-carrier-protein] C-acyltransferase (decarboxylating), encoded by g.209041.CDS.1704 and g.209041.CDS.1083.
- 6-methyl-3-oxo-heptanoyl-ACP + H+ + NADPH <-> 6-methyl-3-hydroxy-heptanoyl-ACP + NADP+ in the cytosol. 6-methyl-3-oxo-heptanoyl-ACPNADP+ oxidoreductase, encoded by g.209041.CDS.238 or g.209041.CDS.1980 or g.209041.CDS.1229 or g.209041.CDS.553.
- 6-methyl-3-hydroxy-heptanoyl-ACP -> 6-methyl-trans-hept-2-enoyl-ACP + H2O in the cytosol. 6-methyl-3-hydroxy-heptanoyl-ACP hydro-lyase, encoded by g.209041.CDS.1764.
- 6-methyl-heptanoyl-ACP + H+ + Malonyl-[acyl-carrier protein] -> 8-methyl-3-oxo-nonanoyl-ACP + acyl carrier protein + CO2 in the cytosol. 6-methyl-heptanoyl-ACPmalonyl-[acyl-carrier-protein] C-acyltransferase (decarboxylating), encoded by g.209041.CDS.1083 and g.209041.CDS.1704.
- 8-methyl-3-oxo-nonanoyl-ACP + H+ + NADPH <-> 8-methyl-3-hydroxy-nonanoyl-ACP + NADP+ in the cytosol. 8-methyl-3-oxo-nonanoyl-ACPNADP+ oxidoreductase, encoded by g.209041.CDS.1980 or g.209041.CDS.238 or g.209041.CDS.553 or g.209041.CDS.1229.
- 8-methyl-3-hydroxy-nonanoyl-ACP -> 8-methyl-trans-non-2-enoyl-ACP + H2O in the cytosol. 8-methyl-3-hydroxy-nonanoyl-ACP hydro-lyase, encoded by g.209041.CDS.1764.
- 8-methyl-nonanoyl-ACP + H+ + Malonyl-[acyl-carrier protein] -> 10-methyl-3-oxo-undecanoyl-ACP + acyl carrier protein + CO2 in the cytosol. 8-methyl-nonanoyl-ACPmalonyl-[acyl-carrier-protein] C-acyltransferase (decarboxylating), encoded by g.209041.CDS.1704 and g.209041.CDS.1083.
- 10-methyl-3-oxo-undecanoyl-ACP + H+ + NADPH <-> 10-methyl-3-hydroxy-undecanoyl-ACP + NADP+ in the cytosol. 10-methyl-3-oxo-undecanoyl-ACPNADP+ oxidoreductase, encoded by g.209041.CDS.238 or g.209041.CDS.1980 or g.209041.CDS.1229 or g.209041.CDS.553.
- 10-methyl-3-hydroxy-undecanoyl-ACP -> 10-methyl-trans-undec-2-enoyl-ACP + H2O in the cytosol. 10-methyl-3-hydroxy-undecanoyl-ACP hydro-lyase, encoded by g.209041.CDS.1764.
- ATP + CoA + tetradecanoate (n-C14:0) <-> AMP + Diphosphate + Tetradecanoyl-CoA (n-C14:0CoA) in the cytosol. fatty-acid--CoA ligase (tetradecanoate), encoded by g.209041.CDS.2387 or g.209041.CDS.516 or g.209041.CDS.1191.
- ATP + CoA + Hexadecanoate (n-C16:0) <-> AMP + Palmitoyl-CoA (n-C16:0CoA) + Diphosphate in the cytosol. fatty-acid--CoA ligase (hexadecanoate) (EC 6.2.1.3), encoded by g.209041.CDS.2387 or g.209041.CDS.516 or g.209041.CDS.1191.
- ATP + CoA + Hexadecenoate (n-C16:1) <-> AMP + Hexadecenoyl-CoA (n-C16:1CoA) + Diphosphate in the cytosol. Fatty-Acid- Coenzyme A Ligase (Hexadecenoate), encoded by g.209041.CDS.1191 or g.209041.CDS.2387 or g.209041.CDS.516.
- ATP + CoA + octadecanoate (n-C18:0) <-> AMP + Diphosphate + Stearoyl-CoA (n-C18:0CoA) in the cytosol. fatty-acid--CoA ligase (octadecanoate) (EC 6.2.1.3), encoded by g.209041.CDS.1191 or g.209041.CDS.2387 or g.209041.CDS.516.
- ATP + CoA + octadecenoate (n-C18:1) <-> AMP + Octadecenoyl-CoA (n-C18:1CoA) + Diphosphate in the cytosol. fatty-acid--CoA ligase (octadecenoate), encoded by g.209041.CDS.2387 or g.209041.CDS.516 or g.209041.CDS.1191.
- ATP + CoA + Fatty acid (Anteiso-C15:0) <-> fa4coa,Anteiso-C15:0 CoA Anteisopentadecanoyl-CoA + AMP + Diphosphate in the cytosol. fatty-acid--CoA ligase (ANTEISO15), encoded by g.209041.CDS.516 or g.209041.CDS.2387 or g.209041.CDS.1191.
- ATP + CoA + Fatty acid (Anteiso-C17:0) <-> fa12coa,Anteiso-C17:0 CoA Anteisoheptadecanoyl-CoA + AMP + Diphosphate in the cytosol. fatty-acid--CoA ligase (ANTEISO17), encoded by g.209041.CDS.1191 or g.209041.CDS.516 or g.209041.CDS.2387.
- ATP + CoA + Fatty acid (Iso-C14:0) <-> AMP + fa1coa,Iso-C14:0 CoA Isotetradecanoyl-CoA + Diphosphate in the cytosol. fatty-acid--CoA ligase (ISO14), encoded by g.209041.CDS.1191 or g.209041.CDS.2387 or g.209041.CDS.516.
- ATP + CoA + Fatty acid (Iso-C15:0) <-> AMP + fa3coa,Iso-C15:0 CoA Isopentadecanoyl-CoA + Diphosphate in the cytosol. fatty-acid--CoA ligase (ISO15), encoded by g.209041.CDS.2387 or g.209041.CDS.516 or g.209041.CDS.1191.
- ATP + CoA + Fatty acid (iso-C16:0) <-> AMP + fa6coa,Iso-C16:0 CoA Isohexadecanoyl-CoA + Diphosphate in the cytosol. fatty-acid--CoA ligase (ISO16), encoded by g.209041.CDS.516 or g.209041.CDS.2387 or g.209041.CDS.1191.
- ATP + CoA + Fatty acid (Iso-C17:0) <-> AMP + fa11coa, Iso-C17:0 CoA Isoheptadecanoyl-CoA + Diphosphate in the cytosol. fatty-acid--CoA ligase (ISO17), encoded by g.209041.CDS.1191 or g.209041.CDS.2387 or g.209041.CDS.516.
- Acetyl-ACP + H+ + Malonyl-[acyl-carrier protein] -> acyl carrier protein + Acetoacetyl-ACP + CO2 in the cytosol. beta-ketoacyl-ACP synthase (EC 2.3.1.-, 2.3.1.179, 2.3.1.180), encoded by g.209041.CDS.1083 and g.209041.CDS.1704.
- Acetoacetyl-ACP + H+ + NADPH <-> (3R)-3-Hydroxyacyl-[acyl-carrier protein] + NADP+ in the cytosol. 3-oxoacyl-[acyl-carrier-protein] reductase (n-C4:0) (EC 1.1.1.100), encoded by g.209041.CDS.238 or g.209041.CDS.1980 or g.209041.CDS.1229 or g.209041.CDS.553.
- (3R)-3-Hydroxyacyl-[acyl-carrier protein] -> But-2-enoyl-[acyl-carrier protein] + H2O in the cytosol. 3-hydroxyacyl-[acyl-carrier-protein] dehydratase (n-C4:0) (EC 4.2.1.58), encoded by g.209041.CDS.1764.
- But-2-enoyl-[acyl-carrier protein] + H+ + NADH -> Butyryl-ACP (n-C4:0ACP) + NAD+ in the cytosol. enoyl-[acyl-carrier-protein] reductase (NADH) (n-C4:0) (EC 2.3.1.-), no gene assigned.
- Butyryl-ACP (n-C4:0ACP) + H+ + Malonyl-[acyl-carrier protein] -> 3-Oxohexanoyl-[acyl-carrier protein] + acyl carrier protein + CO2 in the cytosol. 3-oxoacyl-[acyl-carrier-protein] synthase (n-C6:0) (EC 2.3.1.86), encoded by g.209041.CDS.1083 and g.209041.CDS.1704.
- 3-Oxohexanoyl-[acyl-carrier protein] + H+ + NADPH <-> (R)-3-Hydroxyhexanoyl-[acyl-carrier protein] + NADP+ in the cytosol. 3-oxoacyl-[acyl-carrier-protein] reductase (n-C6:0) (EC 1.1.1.100, 2.3.1.-, 2.3.1.85), encoded by g.209041.CDS.1980 or g.209041.CDS.238 or g.209041.CDS.1229 or g.209041.CDS.553.
- (R)-3-Hydroxyhexanoyl-[acyl-carrier protein] -> H2O + trans-Hex-2-enoyl-[acyl-carrier protein] in the cytosol. 3-hydroxyacyl-[acyl-carrier-protein] dehydratase (n-C6:0) (EC 2.3.1.-, 2.3.1.85, 2.3.1.86), encoded by g.209041.CDS.1764.
- H+ + NADH + trans-Hex-2-enoyl-[acyl-carrier protein] -> Hexanoyl-ACP (n-C6:0ACP) + NAD+ in the cytosol. enoyl-[acyl-carrier-protein] reductase (NADH) (n-C6:0) (EC 2.3.1.-), no gene assigned.
- H+ + Hexanoyl-ACP (n-C6:0ACP) + Malonyl-[acyl-carrier protein] -> 3-Oxooctanoyl-[acyl-carrier protein] + acyl carrier protein + CO2 in the cytosol. 3-oxoacyl-[acyl-carrier-protein] synthase (n-C8:0) (EC 2.3.1.86), encoded by g.209041.CDS.1704 and g.209041.CDS.1083.
- 3-Oxooctanoyl-[acyl-carrier protein] + H+ + NADPH <-> (R)-3-Hydroxyoctanoyl-[acyl-carrier protein] + NADP+ in the cytosol. 3-oxoacyl-[acyl-carrier-protein] reductase (n-C8:0) (EC 1.1.1.100, 2.3.1.-, 2.3.1.85), encoded by g.209041.CDS.1980 or g.209041.CDS.238 or g.209041.CDS.553 or g.209041.CDS.1229.
- (R)-3-Hydroxyoctanoyl-[acyl-carrier protein] -> H2O + trans-Oct-2-enoyl-[acyl-carrier protein] in the cytosol. 3-hydroxyacyl-[acyl-carrier-protein] dehydratase (n-C8:0) (EC 2.3.1.-, 2.3.1.85, 2.3.1.86), encoded by g.209041.CDS.1764.
- H+ + NADH + trans-Oct-2-enoyl-[acyl-carrier protein] -> NAD+ + Octanoyl-ACP (n-C8:0ACP) in the cytosol. enoyl-[acyl-carrier-protein] reductase (NADH) (n-C8:0) (EC 2.3.1.-), no gene assigned.
- H+ + Malonyl-[acyl-carrier protein] + Octanoyl-ACP (n-C8:0ACP) -> 3-Oxodecanoyl-[acyl-carrier protein] + acyl carrier protein + CO2 in the cytosol. 3-oxoacyl-[acyl-carrier-protein] synthase (n-C10:0) (EC 2.3.1.86), encoded by g.209041.CDS.1083 and g.209041.CDS.1704.
- 3-Oxodecanoyl-[acyl-carrier protein] + H+ + NADPH <-> (R)-3-Hydroxydecanoyl-[acyl-carrier protein] + NADP+ in the cytosol. 3-oxoacyl-[acyl-carrier-protein] reductase (n-C10:0) (EC 1.1.1.100, 2.3.1.-, 2.3.1.85), encoded by g.209041.CDS.1229 or g.209041.CDS.553 or g.209041.CDS.238 or g.209041.CDS.1980.
- (R)-3-Hydroxydecanoyl-[acyl-carrier protein] -> H2O + trans-Dec-2-enoyl-[acyl-carrier protein] in the cytosol. 3-hydroxyacyl-[acyl-carrier-protein] dehydratase (n-C10:0) (EC 2.3.1.-, 2.3.1.85, 2.3.1.86), encoded by g.209041.CDS.1764.
- H+ + NADH + trans-Dec-2-enoyl-[acyl-carrier protein] -> Decanoyl-ACP (n-C10:0ACP) + NAD+ in the cytosol. enoyl-[acyl-carrier-protein] reductase (NADH) (n-C10:0) (EC 2.3.1.-), no gene assigned.
- Decanoyl-ACP (n-C10:0ACP) + H+ + Malonyl-[acyl-carrier protein] -> 3-Oxododecanoyl-[acyl-carrier protein] + acyl carrier protein + CO2 in the cytosol. 3-oxoacyl-[acyl-carrier-protein] synthase (n-C12:0) (EC 2.3.1.86), encoded by g.209041.CDS.1704 and g.209041.CDS.1083.
- 3-Oxododecanoyl-[acyl-carrier protein] + H+ + NADPH <-> (R)-3-Hydroxydodecanoyl-[acyl-carrier protein] + NADP+ in the cytosol. 3-oxoacyl-[acyl-carrier-protein] reductase (n-C12:0) (EC 1.1.1.100, 2.3.1.-, 2.3.1.85), encoded by g.209041.CDS.553 or g.209041.CDS.1229 or g.209041.CDS.1980 or g.209041.CDS.238.
- (R)-3-Hydroxydodecanoyl-[acyl-carrier protein] -> H2O + trans-Dodec-2-enoyl-[acyl-carrier protein] in the cytosol. 3-hydroxyacyl-[acyl-carrier-protein] dehydratase (n-C12:0) (EC 2.3.1.-, 2.3.1.85, 2.3.1.86), encoded by g.209041.CDS.1764.
- H+ + NADH + trans-Dodec-2-enoyl-[acyl-carrier protein] -> Dodecanoyl-ACP (n-C12:0ACP) + NAD+ in the cytosol. enoyl-[acyl-carrier-protein] reductase (NADH) (n-C12:0) (EC 2.3.1.-), no gene assigned.

Genes: g.209041.CDS.1764, g.209041.CDS.1229, g.209041.CDS.553, g.209041.CDS.238, g.209041.CDS.1980, g.209041.CDS.1083, g.209041.CDS.1704, g.209041.CDS.2387, g.209041.CDS.516, g.209041.CDS.1191

Subsystem: Fatty acid synthesis